v4.1.2 (Halion1/dFBA-Y.lipo): Transport, extracellular
Organism: Yarrowia lipolytica
7 reactions and 2 genes.

- decane [extracellular] <-> decane [cytoplasm]. decane transport e--c, encoded by YALI0B02544g or YALI0C20265g. Manual curation from iYali4
- hexadecane [extracellular] <-> hexadecane [cytoplasm]. hexadecane transport e--c, encoded by YALI0B02544g or YALI0C20265g. Manual curation from iYali4
- isocitrate [extracellular] <-> isocitrate [cytoplasm]. isocitrate transport, no gene assigned. Manual curation from iYali4
- linoleate [extracellular] <-> linoleate [cytoplasm]. octadecenoate (n-C18:1) transport, no gene assigned. Manual curation from iYali4
- dodecane [extracellular] <-> dodecane [cytoplasm]. dodecane transport e--c, encoded by YALI0B02544g or YALI0C20265g. Manual curation from iYali4
- erythritol [cytoplasm] <-> erythritol [extracellular]. erythritol transport extracellular, no gene assigned. Manual curation from iYali4
- D-mannitol [cytoplasm] <-> D-mannitol [extracellular]. mannitol transport extracellular, no gene assigned. Manual curation from iYali4

Genes: YALI0B02544g, YALI0C20265g